A KEGG organism pathway
Organism: Chiloscyllium plagiosum (whitespotted bambooshark) (Eukaryotes > Animals > other Vertebrates > Cartilaginous fishes) (part 2 of 2)
Projected from a reference pathway through KEGG orthologs, so not all of it need apply to this organism.

[Further reactions]
- Phosphatidylethanolamine <=> Phosphatidate. Phosphatidylethanolamine + H2O <=> Ethanolamine + Phosphatidate (R02051, EC 3.1.4.4). Catalysed by phospholipase D1/2: 122544415, 122556122; phospholipase D3/4: pld3 (122542714), pld7 (122543821), 122553572.
- Phosphatidate <=> CDP-diacylglycerol. CTP + Phosphatidate <=> Diphosphate + CDP-diacylglycerol (R01799, EC 2.7.7.41). Catalysed by phosphatidate cytidylyltransferase: cds2 (122543050), cds1 (122555049).
- Phosphatidylcholine <=> Phosphatidate. Phosphatidylcholine + H2O <=> Phosphatidate + Choline (R01310, EC 3.1.4.4). Catalysed by phospholipase D1/2: 122544415, 122556122; phospholipase D3/4: pld3, pld7, 122553572.
- Phosphatidate <=> 1-Acyl-sn-glycerol 3-phosphate. Phosphatidate + CoA <=> 1-Acyl-sn-glycerol 3-phosphate + Acyl-CoA (R02241, EC 2.3.1.51). Catalysed by lysophosphatidate acyltransferase: agpat2 (122564635); lysophospholipid acyltransferase 1/2: 122541510, 122563613, mboat1 (122564375); lysophosphatidic acid acyltransferase / lysophosphatidylinositol acyltransferase: agpat4 (122552976), agpat3 (122555437); lysophosphatidiate acyltransferase: agpat5 (122541960).
- 1,2-Diacyl-sn-glycerol <=> Phosphatidate. ATP + 1,2-Diacyl-sn-glycerol <=> ADP + Phosphatidate (R02240, EC 2.7.1.107). Catalysed by diacylglycerol kinase (ATP): dgkq (122539562), dgkb (122549795), dgkg (122551298), dgkh (122551880), dgkd (122555774), si:dkey-172j4.3 (122557073), dgki (122559469), dgke (122562366).
- Links Triacylglycerol and 1,2-Diacyl-sn-glycerol. Triacylglycerol + CoA <=> 1,2-Diacyl-sn-glycerol + Acyl-CoA (R02251, EC 2.3.1.20). Catalysed by diacylglycerol O-acyltransferase 1: 122550344, 122558555; diacylglycerol O-acyltransferase 2: 122547839, dgat2 (122550950).
- Phosphatidylcholine <=> (9Z,12Z,15Z)-Octadecatrienoic acid. Phosphatidylcholine + H2O <=> 1-Acyl-sn-glycero-3-phosphocholine + (9Z,12Z,15Z)-Octadecatrienoic acid (R07859, EC 3.1.1.4). Catalysed by secretory phospholipase A2: 122541712, pla2g12b (122541910), 122542977, 122548778, 122558063, pla2g10 (122560478), pla2g1b (122562419), 122562488, 122562836, proca1 (122564031); phospholipase B1, membrane-associated: plb1 (122548494), si:dkey-177p2.18 (122553958); cytosolic phospholipase A2: 122553857, 122554454; calcium-independent phospholipase A2: pla2g6 (122542241); HRAS-like suppressor 3: 122545609, 122548189.
- Phosphatidylcholine <=> (9Z,12Z,15Z)-Octadecatrienoic acid. Phosphatidylcholine + H2O <=> 2-Acyl-sn-glycero-3-phosphocholine + (9Z,12Z,15Z)-Octadecatrienoic acid (R07860, EC 3.1.1.32). Catalysed by HRAS-like suppressor 3: 122545609, 122548189.
- Phosphatidylethanolamine <=> 1,2-Diacyl-sn-glycerol. Phosphatidylethanolamine + H2O <=> 1,2-Diacyl-sn-glycerol + Ethanolamine phosphate (R02052, EC 3.1.4.62). Catalysed by sphingomyelin synthase / ceramide phosphoethanolamine synthase / phosphatidylethanolamine phospholipase C: sgms2a (122539260), sgms1b (122561048); ceramide phosphoethanolamine synthase / phosphatidylethanolamine phospholipase C: samd8b (122541845).
- Phosphatidylethanolamine <=> Phosphatidyl-N-methylethanolamine. S-Adenosyl-L-methionine + Phosphatidylethanolamine <=> S-Adenosyl-L-homocysteine + Phosphatidyl-N-methylethanolamine (R02056, EC 2.1.1.17). Catalysed by phosphatidylethanolamine/phosphatidyl-N-methylethanolamine N-methyltransferase: pemt (122560419).
- Phosphatidyl-N-methylethanolamine <=> Phosphatidyl-N-dimethylethanolamine. S-Adenosyl-L-methionine + Phosphatidyl-N-methylethanolamine <=> S-Adenosyl-L-homocysteine + Phosphatidyl-N-dimethylethanolamine (R03424, EC 2.1.1.71). Catalysed by phosphatidylethanolamine/phosphatidyl-N-methylethanolamine N-methyltransferase: pemt.
- Phosphatidyl-N-dimethylethanolamine <=> Phosphatidylcholine. S-Adenosyl-L-methionine + Phosphatidyl-N-dimethylethanolamine <=> S-Adenosyl-L-homocysteine + Phosphatidylcholine (R01320, EC 2.1.1.71). Catalysed by phosphatidylethanolamine/phosphatidyl-N-methylethanolamine N-methyltransferase: pemt.
- Phosphatidylethanolamine <=> 1,2-Diacyl-sn-glycerol. CDP-ethanolamine + 1,2-Diacyl-sn-glycerol <=> CMP + Phosphatidylethanolamine (R02057, EC 2.7.8.1). Catalysed by ethanolaminephosphotransferase: selenoi (122540463); choline/ethanolamine phosphotransferase: 122563337.
- Phosphatidylserine <=> Phosphatidylethanolamine. Phosphatidylethanolamine + L-Serine <=> Phosphatidylserine + Ethanolamine (R07376, EC 2.7.8.29). Catalysed by phosphatidylserine synthase 2: ptdss2 (122557940).
- ADP <=> ATP. ATP + NDP <=> ADP + Nucleoside triphosphate (R00331, EC 2.7.4.6). Catalysed by nucleoside-diphosphate kinase: nme6 (122552570), nme7 (122555166), 122560642, nme3 (122560868), 122562312; adenylate/nucleoside-diphosphate kinase: ak9 (122540027).
- L-Ornithine <=> L-Glutamate 5-semialdehyde. L-Ornithine + 2-Oxoglutarate <=> L-Glutamate 5-semialdehyde + L-Glutamate (R00667, EC 2.6.1.13). Catalysed by ornithine--oxo-acid transaminase: oat (122561156).
- L-Glutamate 5-semialdehyde <=> L-Glutamyl 5-phosphate. L-Glutamate 5-semialdehyde + Orthophosphate + NADP+ <=> L-Glutamyl 5-phosphate + NADPH + H+ (R03313, EC 1.2.1.41). Catalysed by delta-1-pyrroline-5-carboxylate synthetase: aldh18a1.
- L-Ornithine <=> Putrescine. L-Ornithine <=> Putrescine + CO2 (R00670, EC 4.1.1.17). Catalysed by ornithine decarboxylase: odc1 (122541292), 122549714.
- N-Methylputrescine <=> 1-Methylpyrrolinium. N-Methylputrescine + Oxygen + H+ <=> 1-Methylpyrrolinium + Hydrogen peroxide + Ammonia (R04027, EC 1.4.3.21). Catalysed by primary-amine oxidase: 122539867.
- S-Adenosylmethioninamine + Putrescine <=> Spermidine. S-Adenosylmethioninamine + Putrescine <=> 5'-Methylthioadenosine + Spermidine (R01920, EC 2.5.1.16). Catalysed by spermidine synthase: srm (122540205).
- sn-Glycerol 3-phosphate <=> Glycerone phosphate. sn-Glycerol 3-phosphate + NAD+ <=> Glycerone phosphate + NADH + H+ (R00842, EC 1.1.1.8). Catalysed by glycerol-3-phosphate dehydrogenase (NAD+): 122543291, gpd1c (122549960), 122551672.
- sn-Glycerol 3-phosphate <=> Glycerone phosphate. sn-Glycerol 3-phosphate + FAD <=> Glycerone phosphate + FADH2 (R00848, EC 1.1.5.3). Catalysed by glycerol-3-phosphate dehydrogenase: gpd2 (122551609).
- sn-Glycerol 3-phosphate <=> 1-Acyl-sn-glycerol 3-phosphate. sn-Glycerol 3-phosphate + Acyl-CoA <=> 1-Acyl-sn-glycerol 3-phosphate + CoA (R00851, EC 2.3.1.15). Catalysed by glycerol-3-phosphate O-acyltransferase 1/2: 122543105, gpam (122561244); glycerol-3-phosphate O-acyltransferase 3/4: gpat3 (122539444), gpat4 (122543164).
- D-Ribulose 5-phosphate <=> D-Xylulose 5-phosphate (R01529, EC 5.1.3.1). Catalysed by ribulose-phosphate 3-epimerase: rpe (122551469).
- 4-Hydroxy-3-polyprenylbenzoate <=> 3,4-Dihydroxy-5-polyprenylbenzoate. 4-Hydroxy-3-polyprenylbenzoate + 2 Reduced [2Fe-2S] ferredoxin + Oxygen + 2 H+ <=> 3,4-Dihydroxy-5-polyprenylbenzoate + 2 Oxidized [2Fe-2S] ferredoxin + H2O (R08770, EC 1.14.15.45). Catalysed by 4-hydroxy-3-polyprenylbenzoate 5-hydroxylase / 2-methoxy-6-polyprenylphenol 4-hydroxylase: coq6 (122553383).
- 3,4-Dihydroxy-5-polyprenylbenzoate <=> 3-Methoxy-4-hydroxy-5-polyprenylbenzoate. 3,4-Dihydroxy-5-polyprenylbenzoate + S-Adenosyl-L-methionine <=> 3-Methoxy-4-hydroxy-5-polyprenylbenzoate + S-Adenosyl-L-homocysteine (R08771, EC 2.1.1.114). Catalysed by polyprenyldihydroxybenzoate methyltransferase / 3-demethylubiquinol 3-O-methyltransferase: coq3 (122539954).
- 3-Methoxy-4-hydroxy-5-polyprenylbenzoate <=> 2-Polyprenyl-6-methoxyphenol. 3-Methoxy-4-hydroxy-5-polyprenylbenzoate <=> 2-Polyprenyl-6-methoxyphenol + CO2 (R08772, EC 4.1.1.130). Catalysed by 4-hydroxy-3-methoxy-5-polyprenylbenzoate decarboxylase: coq4 (122564700).
- 2-Polyprenyl-6-methoxyphenol <=> 2-Polyprenyl-6-methoxy-1,4-benzoquinone. 2-Polyprenyl-6-methoxyphenol + Oxygen <=> 2-Polyprenyl-6-methoxy-1,4-benzoquinone + H2O (R08773, EC 1.14.13.-). Catalysed by 4-hydroxy-3-polyprenylbenzoate 5-hydroxylase / 2-methoxy-6-polyprenylphenol 4-hydroxylase: coq6.
- 2-Polyprenyl-6-methoxy-1,4-benzoquinone <=> 2-Polyprenyl-3-methyl-6-methoxy-1,4-benzoquinone. 2-Polyprenyl-6-methoxy-1,4-benzoquinone + S-Adenosyl-L-methionine <=> 2-Polyprenyl-3-methyl-6-methoxy-1,4-benzoquinone + S-Adenosyl-L-homocysteine (R08774). Catalysed by 2-methoxy-6-polyprenyl-1,4-benzoquinol methylase: coq5.
- 2-Polyprenyl-3-methyl-6-methoxy-1,4-benzoquinone <=> 2-Polyprenyl-3-methyl-5-hydroxy-6-methoxy-1,4-benzoquinone. 2-Polyprenyl-3-methyl-6-methoxy-1,4-benzoquinone + Reduced acceptor + Oxygen <=> 2-Polyprenyl-3-methyl-5-hydroxy-6-methoxy-1,4-benzoquinone + Acceptor + H2O (R08775, EC 1.14.13.-). Catalysed by 3-demethoxyubiquinol 3-hydroxylase: coq7.
- 2-Polyprenyl-3-methyl-5-hydroxy-6-methoxy-1,4-benzoquinone <=> Ubiquinone. 2-Polyprenyl-3-methyl-5-hydroxy-6-methoxy-1,4-benzoquinone + S-Adenosyl-L-methionine <=> Ubiquinone + S-Adenosyl-L-homocysteine (R08781, EC 2.1.1.64). Catalysed by polyprenyldihydroxybenzoate methyltransferase / 3-demethylubiquinol 3-O-methyltransferase: coq3.
- 2-Polyprenyl-3-methyl-6-methoxy-1,4-benzoquinone <=> 2-Polyprenyl-3-methyl-5-hydroxy-6-methoxy-1,4-benzoquinone. 2-Polyprenyl-3-methyl-6-methoxy-1,4-benzoquinone + NADH + Oxygen <=> 2-Polyprenyl-3-methyl-5-hydroxy-6-methoxy-1,4-benzoquinone + NAD+ + H2O (R13408, EC 1.14.13.253). Catalysed by 3-demethoxyubiquinone 3-hydroxylase (NADH): coq7.
- D-Fructose 6-phosphate <=> D-Fructose 1,6-bisphosphate. ATP + D-Fructose 6-phosphate <=> ADP + D-Fructose 1,6-bisphosphate (R00756, EC 2.7.1.11). Catalysed by 6-phosphofructokinase 1: pfkpb (122550092), 122551432.
- D-Fructose 1,6-bisphosphate <=> Glycerone phosphate + D-Glyceraldehyde 3-phosphate (R01068, EC 4.1.2.13). Catalysed by fructose-bisphosphate aldolase, class I: aldocb (122563882).
- D-Glyceraldehyde 3-phosphate + D-Fructose 6-phosphate <=> D-Erythrose 4-phosphate + D-Xylulose 5-phosphate. D-Fructose 6-phosphate + D-Glyceraldehyde 3-phosphate <=> D-Erythrose 4-phosphate + D-Xylulose 5-phosphate (R01067, EC 2.2.1.1). Catalysed by transketolase: 122558998.
- D-Glyceraldehyde 3-phosphate + Sedoheptulose 7-phosphate <=> D-Xylulose 5-phosphate + D-Ribose 5-phosphate. Sedoheptulose 7-phosphate + D-Glyceraldehyde 3-phosphate <=> D-Ribose 5-phosphate + D-Xylulose 5-phosphate (R01641, EC 2.2.1.1). Catalysed by transketolase: 122558998.
- D-Ribose 5-phosphate <=> 5-Phospho-alpha-D-ribose 1-diphosphate. ATP + D-Ribose 5-phosphate <=> AMP + 5-Phospho-alpha-D-ribose 1-diphosphate (R01049, EC 2.7.6.1). Catalysed by ribose-phosphate pyrophosphokinase: 122547256, 122555490, prps1b (122557242).
- D-Ribose 5-phosphate <=> D-Ribulose 5-phosphate (R01056, EC 5.3.1.6). Catalysed by ribose 5-phosphate isomerase A: 122550443, rpia (122554198).
- D-Glyceraldehyde 3-phosphate + Sedoheptulose 7-phosphate <=> D-Erythrose 4-phosphate + D-Fructose 6-phosphate. Sedoheptulose 7-phosphate + D-Glyceraldehyde 3-phosphate <=> D-Erythrose 4-phosphate + D-Fructose 6-phosphate (R08575, EC 2.2.1.2). Catalysed by transaldolase: taldo1 (122557861).
- D-Fructose 6-phosphate <=> D-Fructose 1,6-bisphosphate. D-Fructose 1,6-bisphosphate + H2O <=> D-Fructose 6-phosphate + Orthophosphate (R00762, EC 3.1.3.11). Catalysed by fructose-1,6-bisphosphatase I: fbp1a (122561573), 122561580.
- L-2-Aminoadipate <=> 2-Oxoadipate. L-2-Aminoadipate + 2-Oxoglutarate <=> 2-Oxoadipate + L-Glutamate (R01939, EC 2.6.1.39). Catalysed by kynurenine/2-aminoadipate aminotransferase: aadat (122556576).
- 2-Oxoadipate <=> Glutaryl-CoA. 2-Oxoadipate + CoA + NAD+ <=> Glutaryl-CoA + CO2 + NADH + H+ (R01933, EC 1.2.1.-). Catalysed by dihydrolipoyl dehydrogenase: dld; 2-oxoglutarate dehydrogenase E2 component (dihydrolipoamide succinyltransferase): dlst; 2-oxoadipate dehydrogenase E1 component: dhtkd1 (122561860).
- Glutaryl-CoA <=> Crotonoyl-CoA. Glutaryl-CoA + Electron-transferring flavoprotein <=> Crotonoyl-CoA + Reduced electron-transferring flavoprotein + CO2 (R02488, EC 1.3.8.6). Catalysed by glutaryl-CoA dehydrogenase: gcdhb (122552235).
- L-2-Aminoadipate 6-semialdehyde <=> N6-(L-1,3-Dicarboxypropyl)-L-lysine. N6-(L-1,3-Dicarboxypropyl)-L-lysine + NAD+ + H2O <=> L-Glutamate + L-2-Aminoadipate 6-semialdehyde + NADH + H+ (R02313, EC 1.5.1.9). Catalysed by alpha-aminoadipic semialdehyde synthase: aass (122559543).
- N6-(L-1,3-Dicarboxypropyl)-L-lysine <=> L-Lysine. N6-(L-1,3-Dicarboxypropyl)-L-lysine + NADP+ + H2O <=> L-Lysine + 2-Oxoglutarate + NADPH + H+ (R00716, EC 1.5.1.8). Catalysed by alpha-aminoadipic semialdehyde synthase: aass.
- L-2-Aminoadipate <=> L-2-Aminoadipate 6-semialdehyde. L-2-Aminoadipate 6-semialdehyde + NAD+ + H2O <=> L-2-Aminoadipate + NADH + H+ (R03102, EC 1.2.1.31). Catalysed by aldehyde dehydrogenase family 7 member A1: aldh7a1.
- L-2-Aminoadipate <=> L-2-Aminoadipate 6-semialdehyde. L-2-Aminoadipate 6-semialdehyde + NADP+ + H2O <=> L-2-Aminoadipate + NADPH + H+ (R03103, EC 1.2.1.31). Catalysed by aldehyde dehydrogenase family 7 member A1: aldh7a1.
- Cephalosporin C <=> (7R)-7-(5-Carboxy-5-oxopentanoyl)aminocephalosporinate. Cephalosporin C + H2O + Oxygen <=> (7R)-7-(5-Carboxy-5-oxopentanoyl)aminocephalosporinate + Ammonia + Hydrogen peroxide (R07400, EC 1.4.3.3). Catalysed by D-amino-acid oxidase: dao.2 (122562572).
- L-Arginine <=> Urea + L-Ornithine. L-Arginine + H2O <=> L-Ornithine + Urea (R00551, EC 3.5.3.1). Catalysed by arginase: 122552680, arg2 (122553716).
- L-Arginine <=> L-Citrulline. 2 L-Arginine + 4 Oxygen + 3 NADPH + 3 H+ <=> 2 Nitric oxide + 2 L-Citrulline + 3 NADP+ + 4 H2O (R00557, EC 1.14.13.39). Catalysed by nitric-oxide synthase, brain: 122557039, nos1 (122562749); nitric-oxide synthase, inducible: 122563948.
- Propanoyl-CoA <=> (S)-Methylmalonyl-CoA. ATP + Propanoyl-CoA + HCO3- <=> ADP + Orthophosphate + (S)-Methylmalonyl-CoA (R01859, EC 6.4.1.3). Catalysed by propionyl-CoA carboxylase alpha subunit: pcca (122550493); propionyl-CoA carboxylase beta subunit: pccb (122555798).
- Isocitrate <=> 2-Oxoglutarate. Isocitrate + NAD+ <=> 2-Oxoglutarate + CO2 + NADH + H+ (R00709, EC 1.1.1.41). Catalysed by isocitrate dehydrogenase (NAD+): idh3a (122542450), idh3g (122547735), idh3b (122549980).
- Isocitrate <=> Oxalosuccinate. Isocitrate + NADP+ <=> Oxalosuccinate + NADPH + H+ (R01899, EC 1.1.1.42). Catalysed by isocitrate dehydrogenase: idh2 (122541068), idh1 (122551326), 122558882.
- Oxalosuccinate <=> 2-Oxoglutarate. Oxalosuccinate <=> 2-Oxoglutarate + CO2 (R00268, EC 1.1.1.42). Catalysed by isocitrate dehydrogenase: idh2, idh1, 122558882.
- (S)-Malate <=> Fumarate. (S)-Malate <=> Fumarate + H2O (R01082, EC 4.2.1.2). Catalysed by fumarate hydratase, class II: fh (122552702).
- D-Glucose 1-phosphate <=> alpha-D-Glucose 6-phosphate (R00959, EC 5.4.2.2). Catalysed by phosphoglucomutase: pgm1 (122554434); phosphoglucomutase / phosphopentomutase: pgm2 (122551383).
- alpha-D-Glucose 6-phosphate <=> beta-D-Glucose 6-phosphate (R02739, EC 5.3.1.9). Catalysed by glucose-6-phosphate isomerase: gpib (122558199).
- beta-D-Glucose 6-phosphate <=> D-Glucono-1,5-lactone 6-phosphate. beta-D-Glucose 6-phosphate + NADP+ <=> D-Glucono-1,5-lactone 6-phosphate + NADPH + H+ (R02736, EC 1.1.1.363, 1.1.1.49). Catalysed by glucose-6-phosphate 1-dehydrogenase: g6pd (122546484); hexose-6-phosphate dehydrogenase: h6pd (122540427).
- D-Glucono-1,5-lactone 6-phosphate <=> 6-Phospho-D-gluconate. D-Glucono-1,5-lactone 6-phosphate + H2O <=> 6-Phospho-D-gluconate (R02035, EC 3.1.1.31). Catalysed by 6-phosphogluconolactonase: pgls (122552279); hexose-6-phosphate dehydrogenase: h6pd.
- 6-Phospho-D-gluconate <=> D-Ribulose 5-phosphate. 6-Phospho-D-gluconate + NADP+ <=> D-Ribulose 5-phosphate + CO2 + NADPH + H+ (R01528, EC 1.1.1.44). Catalysed by 6-phosphogluconate dehydrogenase: pgd (122540442).
- 6-Phospho-D-gluconate <=> D-Ribulose 5-phosphate. 6-Phospho-D-gluconate + NAD+ <=> D-Ribulose 5-phosphate + CO2 + NADH + H+ (R10221, EC 1.1.1.343). Catalysed by 6-phosphogluconate dehydrogenase: pgd.
- beta-D-Glucose 6-phosphate <=> D-Glucono-1,5-lactone 6-phosphate. beta-D-Glucose 6-phosphate + NAD+ <=> D-Glucono-1,5-lactone 6-phosphate + NADH + H+ (R10907, EC 1.1.1.363). Catalysed by glucose-6-phosphate 1-dehydrogenase: g6pd.
- alpha-D-Glucose 6-phosphate <=> beta-D-Fructose 6-phosphate (R02740, EC 5.3.1.9). Catalysed by glucose-6-phosphate isomerase: gpib.
- alpha-D-Glucose 6-phosphate <=> D-Fructose 6-phosphate (R13199, EC 5.3.1.9). Catalysed by glucose-6-phosphate isomerase: gpib.
- D-Glucose 1-phosphate <=> D-Glucose 6-phosphate (R08639, EC 5.4.2.2). Catalysed by phosphoglucomutase: pgm1.
- D-Glucose 6-phosphate <=> D-Glucose. ATP + D-Glucose <=> ADP + D-Glucose 6-phosphate (R00299, EC 2.7.1.1, 2.7.1.2). Catalysed by hexokinase: 122542992, hk1 (122544107), 122544108, 122556769; glucokinase: gck (122543099).
- D-Glucono-1,5-lactone <=> D-Gluconic acid. D-Glucono-1,5-lactone + H2O <=> D-Gluconic acid (R01519, EC 3.1.1.17). Catalysed by gluconolactonase: 122550899, 122550900.
- D-Gluconic acid <=> 6-Phospho-D-gluconate. ATP + D-Gluconic acid <=> ADP + 6-Phospho-D-gluconate (R01737, EC 2.7.1.12). Catalysed by gluconokinase: 122561256.
- D-Glucose 6-phosphate <=> D-Glucose. D-Glucose 6-phosphate + H2O <=> D-Glucose + Orthophosphate (R00303, EC 3.1.3.9). Catalysed by glucose-6-phosphatase: 122539868, 122539870, g6pc3 (122539918).
- D-Glucose 6-phosphate <=> D-Fructose 6-phosphate (R00771, EC 5.3.1.9). Catalysed by glucose-6-phosphate isomerase: gpib.
- D-Glucose 6-phosphate <=> 1D-myo-Inositol 3-phosphate (R07324, EC 5.5.1.4). Catalysed by myo-inositol-1-phosphate synthase: 122565493.
- 1D-myo-Inositol 3-phosphate <=> myo-Inositol. 1D-myo-Inositol 3-phosphate + H2O <=> myo-Inositol + Orthophosphate (R01187, EC 3.1.3.25). Catalysed by myo-inositol-1(or 4)-monophosphatase: impa2 (122548861), impa1 (122549034).
- Starch <=> D-Glucose 1-phosphate. Starch + Orthophosphate <=> Amylose + D-Glucose 1-phosphate (R02111, EC 2.4.1.1). Catalysed by glycogen phosphorylase: pygb (122553015), pygl (122553592); glycogen debranching enzyme: 122554223.
- alpha,alpha-Trehalose <=> D-Glucose. alpha,alpha-Trehalose + H2O <=> 2 D-Glucose (R00010, EC 3.2.1.28). Catalysed by alpha,alpha-trehalase: treh (122541119).
- Succinate <=> Succinyl-CoA. GTP + Succinate + CoA <=> GDP + Orthophosphate + Succinyl-CoA (R00432, EC 6.2.1.4). Catalysed by succinyl-CoA synthetase alpha subunit: suclg1 (122554286); succinyl-CoA synthetase beta subunit: 122554937, 122557126, suclg2 (122559071).
- Succinate <=> Succinyl-CoA. ITP + Succinate + CoA <=> IDP + Orthophosphate + Succinyl-CoA (R00727, EC 6.2.1.4). Catalysed by succinyl-CoA synthetase alpha subunit: suclg1; succinyl-CoA synthetase beta subunit: 122554937, 122557126, suclg2.
- Succinate <=> Fumarate. Quinone + Succinate <=> Hydroquinone + Fumarate (R02164, EC 1.3.5.1). Catalysed by succinate dehydrogenase (ubiquinone) flavoprotein subunit: sdha (122549321); succinate dehydrogenase (ubiquinone) iron-sulfur subunit: sdhb (122540256).
- L-Threonine <=> Glycine. L-Threonine <=> Glycine + Acetaldehyde (R00751, EC 4.1.2.48). Catalysed by threonine aldolase: tha1 (122562219).
- L-Threonine <=> 2-Oxobutanoate. L-Threonine <=> 2-Oxobutanoate + Ammonia (R00996, EC 4.3.1.19). Catalysed by threonine dehydratase: 122541770; L-serine/L-threonine ammonia-lyase: sdsl.
- Fe-coproporphyrin III <=> Coproporphyrin III. Fe-coproporphyrin III + 2 H+ <=> Coproporphyrin III + Fe2+ (R11329, EC 4.99.1.9). Catalysed by protoporphyrin/coproporphyrin ferrochelatase: fech.
- Aminofructose 6-phosphate <=> Iminoerythrose 4-phosphate. Aminofructose 6-phosphate + D-Ribose 5-phosphate <=> Iminoerythrose 4-phosphate + Sedoheptulose 7-phosphate (R06590, EC 2.2.1.1). Catalysed by transketolase: 122558998.
- Cadaverine <=> 5-Aminopentanal. Cadaverine + H2O + Oxygen <=> 5-Aminopentanal + Ammonia + Hydrogen peroxide (R06740, EC 1.4.3.21). Catalysed by primary-amine oxidase: 122539867.
- AMP <=> ADP. ADP + H2O <=> AMP + Orthophosphate (R00122, EC 3.6.1.5). Catalysed by apyrase: entpd3, entpd1, 122564689.
- AMP <=> ADP. ATP + AMP <=> 2 ADP (R00127, EC 2.7.4.3). Catalysed by adenylate kinase: ak7b (122553377), ak5 (122554134), ak2 (122563561), ak8 (122564895), 122564928; adenylate kinase: ak6 (122558967); adenylate/nucleoside-diphosphate kinase: ak9.
- AMP <=> IMP. AMP + H2O <=> IMP + Ammonia (R00181, EC 3.5.4.6). Catalysed by AMP deaminase: ampd3a (122558085), 122563090, ampd1 (122563297).
- IMP <=> 1-(5'-Phosphoribosyl)-5-formamido-4-imidazolecarboxamide. IMP + H2O <=> 1-(5'-Phosphoribosyl)-5-formamido-4-imidazolecarboxamide (R01127, EC 3.5.4.10). Catalysed by phosphoribosylaminoimidazolecarboxamide formyltransferase / IMP cyclohydrolase: atic (122551436).
- IMP <=> Xanthosine 5'-phosphate. IMP + NAD+ + H2O <=> Xanthosine 5'-phosphate + NADH + H+ (R01130, EC 1.1.1.205). Catalysed by IMP dehydrogenase: impdh2 (122559268), impdh1a (122561467).
- Xanthosine 5'-phosphate <=> Xanthine. Xanthosine 5'-phosphate + Diphosphate <=> Xanthine + 5-Phospho-alpha-D-ribose 1-diphosphate (R02142, EC 2.4.2.8). Catalysed by hypoxanthine phosphoribosyltransferase: hprt1l (122558221), hprt1 (122561990).
- Xanthosine 5'-phosphate <=> Xanthosine. Xanthosine 5'-phosphate + H2O <=> Xanthosine + Orthophosphate (R02719, EC 3.1.3.5). Catalysed by 5'-nucleotidase: 122540569, 122543083, 122548590, 122554964, 122557851, nt5m (122560810), nt5c2a (122561257), 122563770; 5'-nucleotidase: nt5e (122552947).
- Xanthosine <=> Xanthine. Xanthosine + Orthophosphate <=> Xanthine + alpha-D-Ribose 1-phosphate (R02297, EC 2.4.2.1). Catalysed by purine-nucleoside phosphorylase: pnp6 (122558598), pnp4a (122559970).
- AMP <=> ADP. Nucleoside triphosphate + AMP <=> NDP + ADP (R00333, EC 2.7.4.10). Catalysed by nucleoside-triphosphate--adenylate kinase: ak3 (122565159).
- L-Asparagine <=> L-Aspartate. L-Asparagine + H2O <=> L-Aspartate + Ammonia (R00485, EC 3.5.1.1). Catalysed by L-asparaginase / beta-aspartyl-peptidase: asrgl1 (122560922).
- Sulfate <=> Adenylyl sulfate. ATP + Sulfate <=> Diphosphate + Adenylyl sulfate (R00529, EC 2.7.7.4). Catalysed by 3'-phosphoadenosine 5'-phosphosulfate synthase: papss1 (122539261), papss2b (122561052).
- N-Acetylornithine <=> L-Ornithine. N-Acetylornithine + H2O <=> Acetate + L-Ornithine (R00669, EC 3.5.1.14). Catalysed by aminoacylase: 122559125.
- (S)-Lactate <=> Pyruvate. (S)-Lactate + NAD+ <=> Pyruvate + NADH + H+ (R00703, EC 1.1.1.27). Catalysed by L-lactate dehydrogenase: 122557617, ldha (122557897), ldhba (122561594).
- Ethanol <=> Acetaldehyde. Ethanol + NADP+ <=> Acetaldehyde + NADPH + H+ (R00746, EC 1.1.1.2). Catalysed by alcohol dehydrogenase (NADP+): akr1a1a (122548885), akr1a1b (122554306).
- Ethanol <=> Acetaldehyde. Ethanol + NAD+ <=> Acetaldehyde + NADH + H+ (R00754, EC 1.1.1.1). Catalysed by S-(hydroxymethyl)glutathione dehydrogenase / alcohol dehydrogenase: 122539510.
- 5-Phosphoribosylamine <=> 5-Phospho-alpha-D-ribose 1-diphosphate. 5-Phosphoribosylamine + Diphosphate + L-Glutamate <=> L-Glutamine + 5-Phospho-alpha-D-ribose 1-diphosphate + H2O (R01072, EC 2.4.2.14). Catalysed by amidophosphoribosyltransferase: ppat (122550016).
- L-Leucine <=> 4-Methyl-2-oxopentanoate. L-Leucine + 2-Oxoglutarate <=> 4-Methyl-2-oxopentanoate + L-Glutamate (R01090, EC 2.6.1.42). Catalysed by branched-chain amino acid aminotransferase: bcat2, bcat1.
- Butanoyl-CoA <=> Crotonoyl-CoA. Butanoyl-CoA + FAD <=> FADH2 + Crotonoyl-CoA (R01175, EC 1.3.3.6, 1.3.8.1, 1.3.8.7). Catalysed by acyl-CoA oxidase: acox3, acox1; butyryl-CoA dehydrogenase: acads (122562770); acyl-CoA dehydrogenase: acadm (122554689); short-chain 2-methylacyl-CoA dehydrogenase: acadsb (122561166).
- alpha-D-Glucose <=> beta-D-Glucose (R01602, EC 5.1.3.3). Catalysed by aldose 1-epimerase: galm (122553007).
- beta-D-Glucose <=> beta-D-Glucose 6-phosphate. ATP + beta-D-Glucose <=> ADP + beta-D-Glucose 6-phosphate (R01600, EC 2.7.1.1, 2.7.1.2). Catalysed by hexokinase: 122542992, hk1, 122544108, 122556769; glucokinase: gck.
- beta-D-Glucose <=> beta-D-Glucose 6-phosphate. beta-D-Glucose + ADP <=> beta-D-Glucose 6-phosphate + AMP (R09086, EC 2.7.1.147). Catalysed by ADP-dependent glucokinase: adpgk2 (122552691).
- alpha-D-Glucose <=> alpha-D-Glucose 6-phosphate. ATP + alpha-D-Glucose <=> ADP + alpha-D-Glucose 6-phosphate (R01786, EC 2.7.1.1, 2.7.1.2). Catalysed by hexokinase: 122542992, hk1, 122544108, 122556769; glucokinase: gck.
- (S)-3-Hydroxybutanoyl-CoA <=> Acetoacetyl-CoA. (S)-3-Hydroxybutanoyl-CoA + NAD+ <=> Acetoacetyl-CoA + NADH + H+ (R01975, EC 1.1.1.35). Catalysed by 3-hydroxyacyl-CoA dehydrogenase: hadh (122539468).
- 2-Hexaprenyl-3-methyl-5-hydroxy-6-methoxy-1,4-benzoquinone <=> Ubiquinone-6. 2-Hexaprenyl-3-methyl-5-hydroxy-6-methoxy-1,4-benzoquinone + S-Adenosyl-L-methionine <=> Ubiquinone-6 + S-Adenosyl-L-homocysteine (R02175, EC 2.1.1.64). Catalysed by polyprenyldihydroxybenzoate methyltransferase / 3-demethylubiquinol 3-O-methyltransferase: coq3.
- Bilirubin <=> Bilirubin beta-diglucuronide. 2 UDP-glucuronate + Bilirubin <=> 2 UDP + Bilirubin beta-diglucuronide (R02389, EC 2.4.1.17). Catalysed by glucuronosyltransferase: 122540942, 122540943, 122540944, 122540945, 122540946, 122540948, 122542355, 122551392, 122551393, 122556861, ugt2a5 (122565115).
- Bilirubin beta-diglucuronide <=> D-Urobilinogen. Bilirubin beta-diglucuronide + 2 H2O + 3 Reduced acceptor <=> D-Urobilinogen + 2 D-Glucuronate + 3 Acceptor (R04979, EC 3.2.1.31). Catalysed by beta-glucuronidase: gusb (122564074).
- Bilirubin <=> Biliverdin. Bilirubin + NAD+ <=> Biliverdin + NADH + H+ (R02391, EC 1.3.1.24). Catalysed by biliverdin reductase: blvra (122550255); biliverdin reductase / flavin reductase: blvrb (122542852).
- Bilirubin <=> Biliverdin. Bilirubin + NADP+ <=> Biliverdin + NADPH + H+ (R02393, EC 1.3.1.24). Catalysed by biliverdin reductase: blvra; biliverdin reductase / flavin reductase: blvrb.
- Long-chain acyl-CoA <=> Long-chain fatty acid. Long-chain acyl-CoA + H2O <=> Long-chain fatty acid + CoA (R09450, EC 3.1.2.2). Catalysed by acyl-coenzyme A thioesterase 1/2/4: 122553778, 122553779, 122553780, 122553781; acyl-coenzyme A thioesterase 7: acot7 (122540397).
- Long-chain acyl-CoA <=> Long-chain alcohol. Long-chain acyl-CoA + 2 NADPH + 2 H+ <=> Long-chain alcohol + 2 NADP+ + CoA (R10104, EC 1.2.1.84). Catalysed by alcohol-forming fatty acyl-CoA reductase: far1 (122557718), si:dkey-97m3.1 (122559658).
- (S)-3-Hydroxybutanoyl-CoA <=> Crotonoyl-CoA. (S)-3-Hydroxybutanoyl-CoA <=> Crotonoyl-CoA + H2O (R03026, EC 4.2.1.17). Catalysed by enoyl-CoA hydratase: echs1 (122541833); enoyl-CoA hydratase / long-chain 3-hydroxyacyl-CoA dehydrogenase: hadhaa (122540281).
- (S)-2-Methylbutanoyl-CoA <=> 2-Methylbut-2-enoyl-CoA. (S)-2-Methylbutanoyl-CoA + Acceptor <=> 2-Methylbut-2-enoyl-CoA + Reduced acceptor (R03172, EC 1.3.8.1, 1.3.8.5, 1.3.8.7). Catalysed by butyryl-CoA dehydrogenase: acads; acyl-CoA dehydrogenase: acadm; short-chain 2-methylacyl-CoA dehydrogenase: acadsb.
- Links (S)-2-Methylbutanoyl-CoA and CoA. (S)-2-Methylbutanoyl-CoA + Enzyme N6-(dihydrolipoyl)lysine <=> CoA + [Dihydrolipoyllysine-residue (2-methylpropanoyl)transferase] S-(2-methylbutanoyl)dihydrolipoyllysine (R03174, EC 2.3.1.168). Catalysed by 2-oxoisovalerate dehydrogenase E2 component (dihydrolipoyl transacylase): dbt (122554527).
- Calcidiol <=> Vitamin D3. Calcidiol + [Oxidized NADPH---hemoprotein reductase] + H2O <=> Vitamin D3 + [Reduced NADPH---hemoprotein reductase] + Oxygen (R03611, EC 1.14.14.24). Catalysed by vitamin D 25-hydroxylase: cyp2r1 (122557785).
- 5-Phosphoribosylamine <=> 5'-Phosphoribosylglycinamide. ATP + 5-Phosphoribosylamine + Glycine <=> ADP + Orthophosphate + 5'-Phosphoribosylglycinamide (R04144, EC 6.3.4.13). Catalysed by phosphoribosylamine--glycine ligase / phosphoribosylglycinamide formyltransferase / phosphoribosylformylglycinamidine cyclo-ligase: gart (122555362).
- 5'-Phosphoribosylglycinamide <=> 5'-Phosphoribosyl-N-formylglycinamide. 10-Formyltetrahydrofolate + 5'-Phosphoribosylglycinamide <=> Tetrahydrofolate + 5'-Phosphoribosyl-N-formylglycinamide (R04325, EC 2.1.2.2). Catalysed by phosphoribosylamine--glycine ligase / phosphoribosylglycinamide formyltransferase / phosphoribosylformylglycinamidine cyclo-ligase: gart.
- 5'-Phosphoribosyl-N-formylglycinamide <=> 2-(Formamido)-N1-(5'-phosphoribosyl)acetamidine. ATP + 5'-Phosphoribosyl-N-formylglycinamide + L-Glutamine + H2O <=> ADP + Orthophosphate + 2-(Formamido)-N1-(5'-phosphoribosyl)acetamidine + L-Glutamate (R04463, EC 6.3.5.3). Catalysed by phosphoribosylformylglycinamidine synthase: pfas (122552139).
- 2-(Formamido)-N1-(5'-phosphoribosyl)acetamidine <=> Aminoimidazole ribotide. ATP + 2-(Formamido)-N1-(5'-phosphoribosyl)acetamidine <=> ADP + Orthophosphate + Aminoimidazole ribotide (R04208, EC 6.3.3.1). Catalysed by phosphoribosylamine--glycine ligase / phosphoribosylglycinamide formyltransferase / phosphoribosylformylglycinamidine cyclo-ligase: gart.
- 1-(5-Phospho-D-ribosyl)-5-amino-4-imidazolecarboxylate <=> Aminoimidazole ribotide. 1-(5-Phospho-D-ribosyl)-5-amino-4-imidazolecarboxylate <=> Aminoimidazole ribotide + CO2 (R04209, EC 4.1.1.21). Catalysed by phosphoribosylaminoimidazole carboxylase / phosphoribosylaminoimidazole-succinocarboxamide synthase: paics (122550019).
- 1-(5-Phospho-D-ribosyl)-5-amino-4-imidazolecarboxylate <=> 1-(5'-Phosphoribosyl)-5-amino-4-(N-succinocarboxamide)-imidazole. ATP + 1-(5-Phospho-D-ribosyl)-5-amino-4-imidazolecarboxylate + L-Aspartate <=> ADP + Orthophosphate + 1-(5'-Phosphoribosyl)-5-amino-4-(N-succinocarboxamide)-imidazole (R04591, EC 6.3.2.6). Catalysed by phosphoribosylaminoimidazole carboxylase / phosphoribosylaminoimidazole-succinocarboxamide synthase: paics.
- 1-(5'-Phosphoribosyl)-5-amino-4-(N-succinocarboxamide)-imidazole <=> 1-(5'-Phosphoribosyl)-5-amino-4-imidazolecarboxamide. 1-(5'-Phosphoribosyl)-5-amino-4-(N-succinocarboxamide)-imidazole <=> Fumarate + 1-(5'-Phosphoribosyl)-5-amino-4-imidazolecarboxamide (R04559, EC 4.3.2.2). Catalysed by adenylosuccinate lyase: adsl (122542338).
- 1-(5'-Phosphoribosyl)-5-amino-4-imidazolecarboxamide <=> 1-(5'-Phosphoribosyl)-5-formamido-4-imidazolecarboxamide. 10-Formyltetrahydrofolate + 1-(5'-Phosphoribosyl)-5-amino-4-imidazolecarboxamide <=> Tetrahydrofolate + 1-(5'-Phosphoribosyl)-5-formamido-4-imidazolecarboxamide (R04560, EC 2.1.2.3). Catalysed by phosphoribosylaminoimidazolecarboxamide formyltransferase / IMP cyclohydrolase: atic.
- (2S,3S)-3-Hydroxy-2-methylbutanoyl-CoA <=> 2-Methylacetoacetyl-CoA. (2S,3S)-3-Hydroxy-2-methylbutanoyl-CoA + NAD+ <=> 2-Methylacetoacetyl-CoA + NADH + H+ (R04203, EC 1.1.1.178, 1.1.1.35). Catalysed by 3-hydroxyacyl-CoA dehydrogenase: hadh; 3-hydroxyacyl-CoA dehydrogenase / 3-hydroxy-2-methylbutyryl-CoA dehydrogenase: hsd17b10 (122542360).
- (2S,3S)-3-Hydroxy-2-methylbutanoyl-CoA <=> 2-Methylbut-2-enoyl-CoA. (2S,3S)-3-Hydroxy-2-methylbutanoyl-CoA <=> 2-Methylbut-2-enoyl-CoA + H2O (R04204, EC 4.2.1.17). Catalysed by enoyl-CoA hydratase: echs1; enoyl-CoA hydratase / long-chain 3-hydroxyacyl-CoA dehydrogenase: hadhaa.
- Lathosterol <=> 7-Dehydrocholesterol. Lathosterol + 2 Ferrocytochrome b5 + Oxygen + 2 H+ <=> 7-Dehydrocholesterol + 2 Ferricytochrome b5 + 2 H2O (R07215, EC 1.14.19.20). Catalysed by Delta7-sterol 5-desaturase: sc5d.
- 1,7-Dimethylxanthine <=> 5-Acetylamino-6-formylamino-3-methyluracil (R07940, EC 2.3.1.5). Catalysed by arylamine N-acetyltransferase: 122545466.
- 1,7-Dimethylxanthine <=> 1,7-Dimethyluric acid. 1,7-Dimethylxanthine + Oxygen + H2O <=> 1,7-Dimethyluric acid + Hydrogen peroxide (R07977, EC 1.17.3.2). Catalysed by xanthine dehydrogenase/oxidase: xdh (122540106), 122559054.
- alpha-D-Glucose <=> alpha-D-Glucose 6-phosphate. alpha-D-Glucose + ADP <=> alpha-D-Glucose 6-phosphate + AMP (R09085, EC 2.7.1.147). Catalysed by ADP-dependent glucokinase: adpgk2.
- Very-long-chain (3R)-3-hydroxyacyl-CoA <=> Very-long-chain 3-oxoacyl-CoA. Very-long-chain (3R)-3-hydroxyacyl-CoA + NADP+ <=> Very-long-chain 3-oxoacyl-CoA + NADPH + H+ (R10826, EC 1.1.1.330). Catalysed by 17beta-estradiol 17-dehydrogenase / very-long-chain 3-oxoacyl-CoA reductase: hsd20b2 (122548259), hsd17b12a (122557664).
- Very-long-chain (3R)-3-hydroxyacyl-CoA <=> Very-long-chain trans-2,3-dehydroacyl-CoA. Very-long-chain (3R)-3-hydroxyacyl-CoA <=> Very-long-chain trans-2,3-dehydroacyl-CoA + H2O (R10827, EC 4.2.1.134). Catalysed by very-long-chain (3R)-3-hydroxyacyl-CoA dehydratase: hacd3 (122539594), hacd1 (122550011), hacd2 (122551793), hacd4 (122564281).
- Very-long-chain trans-2,3-dehydroacyl-CoA <=> Very-long-chain acyl-CoA. Very-long-chain acyl-CoA + NADP+ <=> Very-long-chain trans-2,3-dehydroacyl-CoA + NADPH + H+ (R10828, EC 1.3.1.93). Catalysed by very-long-chain enoyl-CoA reductase: tecrb (122552169), 122554191.
- UDP-glucose <=> D-Glucose 1-phosphate. UDP-glucose + H2O <=> UMP + D-Glucose 1-phosphate (R00287, EC 3.6.1.9). Catalysed by ectonucleotide pyrophosphatase/phosphodiesterase family member 1/3: 122539873, 122544234.
- UDP-glucose <=> D-Glucose 1-phosphate. UTP + D-Glucose 1-phosphate <=> Diphosphate + UDP-glucose (R00289, EC 2.7.7.9). Catalysed by UTP--glucose-1-phosphate uridylyltransferase: ugp2b (122553138).
- UDP-glucose <=> Amylose. UDP-glucose + Amylose <=> UDP + Amylose (R00292, EC 2.4.1.11). Catalysed by glycogen synthase: 122542418, 122558096, gys2 (122561589); glycogenin: 122550924, 122556171.
- D-Fructose <=> D-Fructose 6-phosphate. ATP + D-Fructose <=> ADP + D-Fructose 6-phosphate (R00760, EC 2.7.1.1). Catalysed by hexokinase: 122542992, hk1, 122544108, 122556769.
- Sucrose <=> D-Fructose. Sucrose + H2O <=> D-Fructose + D-Glucose (R00801, EC 3.2.1.20). Catalysed by maltase-glucoamylase: si (122556370); lysosomal alpha-glucosidase: gaa2 (122560765), gaa (122562180), 122562181; neutral alpha-glucosidase C: 122553854.
- (S)-3-Methyl-2-oxopentanoic acid + Enzyme N6-(lipoyl)lysine <=> [Dihydrolipoyllysine-residue (2-methylpropanoyl)transferase] S-(2-methylbutanoyl)dihydrolipoyllysine + CO2 (R04225, EC 1.2.4.4). Catalysed by 2-oxoisovalerate dehydrogenase E1 component subunit alpha: bckdha (122542845); 2-oxoisovalerate dehydrogenase E1 component subunit beta: bckdhb (122548384).
- Episterol + 2 Ferrocytochrome b5 + Oxygen + 2 H+ <=> 5,7,24(28)-Ergostatrienol + 2 Ferricytochrome b5 + 2 H2O (R07505). Catalysed by Delta7-sterol 5-desaturase: sc5d.
- Enzyme N6-(dihydrolipoyl)lysine + NAD+ <=> Enzyme N6-(lipoyl)lysine + NADH + H+ (R07618, EC 1.8.1.4). Catalysed by dihydrolipoyl dehydrogenase: dld.

[Other genes on the map]
- pdhx (122557970): dihydrolipoamide dehydrogenase-binding protein of pyruvate dehydrogenase complex [K13997]
- bpnt2 (122560077): inositol monophosphatase 3 [K15759; EC 3.1.3.7]

Name of this pathway: Biosynthesis of secondary metabolites - Chiloscyllium plagiosum (whitespotted bambooshark)
KEGG pathway cpla01110
